Chloroalkane and chloroalkene degradation in Pseudocoprococcus catus GD/7
Subsystem of Coprococcus_catus_GD/7_SEED_model (LuisSoares/MMinte), a genome-scale metabolic model of Pseudocoprococcus catus GD/7. It holds 3 reactions and 3 genes.
The model file names no subsystems; reactions are grouped by the subsystem or pathway that their identifiers have in BiGG, VMH, KEGG or MetaCyc, so a group may be only a fragment of its pathway.

1. trans-3-Chloro-2-propene-1-ol:NAD+ oxidoreductase, EC 1.1.1.1
   NAD + trans-3-Chloro-2-propene-1-ol <=> NADH + H+ + 3-Chloroallyl aldehyde  (cytosol_0)
   Genes: fig|717962.3.peg.2447 or fig|717962.3.peg.200

2. cis-3-Chloro-2-propene-1-ol:NAD+ oxidoreductase, EC 1.1.1.1
   NAD + cis-3-Chloro-2-propene-1-ol <=> NADH + H+ + cis-3-Chloroallyl aldehyde  (cytosol_0)
   Genes: fig|717962.3.peg.2447 or fig|717962.3.peg.200

3. dichloromethane chloride lyase adding H2O chloride hydrolysing formaldehyde forming, EC 4.5.1.3
   H2O + Dichloromethane <=> Formaldehyde + 2 H+ + 2 Cl-  (cytosol_0)
   Genes: RefSeq.717962.3.FP929038.CDS.98293.98784.fwd

Genes: fig|717962.3.peg.2447, fig|717962.3.peg.200, RefSeq.717962.3.FP929038.CDS.98293.98784.fwd